Carbohydrates and related molecules in an organism or community that the file does not name
Subsystem of NT5006 (franciscozorrilla/melanie_screen_GEMs), a genome-scale metabolic model of an organism or community that the file does not name. It holds 10 reactions and 7 genes.
The model file names no subsystems; reactions are grouped by the subsystem or pathway that their identifiers have in BiGG, VMH, KEGG or MetaCyc, so a group may be only a fragment of its pathway.

1. Aldehyde dehydrogenase  aminoacetaldehyde  NAD
   H2O + NAD+ + Aminoacetaldehyde → Glycine + H+ + NADH  (cytosol)

2. Arabinose reductase, EC 1.1.1.2, 1.1.1.21
   L-Arabinose + H+ + NADPH ⇌ NADP+ + L Arabinitol  (cytosol)
   Genes: NZ_CP068170_1_2105

3. Beta glucosidase  cellobiose, EC 3.2.1.21, 3.2.1.74
   H2O + Cellobiose → 2 D-Glucose  (extracellular space)
   Genes: NZ_CP068170_1_2138

4. Beta glucosidase  methyl alpha D glucoside, EC 3.2.1.21
   H2O + Alpha Methyl D glucoside → D-Glucose + Methanol  (extracellular space)
   Genes: NZ_CP068170_1_2138

5. Beta glucosidase, EC 3.2.1.21
   H2O + Beta Methylglucoside → D-Glucose + Methanol  (extracellular space)
   Genes: NZ_CP068170_1_2138

6. Glyoxalate carboligase, EC 4.1.1.47
   2 Glyoxylate + H+ → CO2 + 2 Hydroxy 3 oxopropanoate  (cytosol)

7. 2 hydroxy 3 oxopropionate reductase  NAD, EC 1.1.1, 1.1.1.60
   (R)-Glycerate + NAD+ ⇌ H+ + NADH + 2 Hydroxy 3 oxopropanoate  (cytosol)
   Genes: NZ_CP068170_1_1146

8. Inositol catabolic reactions  lumped
   ATP + 2-Inosose → ADP + Dihydroxyacetone phosphate + 2 H+ + Malonate semialdehyde  (cytosol)
   Genes: NZ_CP068170_1_2310

9. Maltodextrin glucosidase  dextrin
   2 H2O + Dextrin → 2 D-Glucose  (cytosol)
   Genes: NZ_CP068170_1_2869

10. Salicin 6 phosphate glucohydrolase, EC 3.2.1.86
   H2O + Salicin 6-phosphate → D-Glucose 6-phosphate + 2 Hydroxymethyl phenol  (cytosol)
   Genes: NZ_CP068170_1_522 or NZ_CP068170_1_783

Genes: NZ_CP068170_1_2105, NZ_CP068170_1_2138, NZ_CP068170_1_1146, NZ_CP068170_1_2310, NZ_CP068170_1_2869, NZ_CP068170_1_522, NZ_CP068170_1_783